Reactions with no subsystem in an organism or community that the file does not name (part 3 of 4)
Subsystem of allOutput (diCenzo-GC/S_meliloti_pSymA_swapping), a genome-scale metabolic model of an organism or community that the file does not name. It holds 448 reactions and 371 genes.

227. 15-methyl-3-hydroxy-hexa-decanoyl-ACP hydro-lyase (rxn05406_c0), EC 4.2.1.0
   15-methyl-3-hydroxy-hexa-decanoyl-ACP <-> H2O + 15-methyl-trans-hexa-dec-2-enoyl-ACP  (cytosol)
   Genes: (smc02092 or smc04277) or (smc02092 or smc04277)

228. 15-methyl-trans-hexa-dec-2-enoyl-ACP:NADP+ oxidoreductase (A-specific) (rxn05407_c0), EC 1.3.1.0
   NADPH + H+ + 15-methyl-trans-hexa-dec-2-enoyl-ACP -> NADP + 15-methyl-hexa-decanoyl-ACP  (cytosol)
   Genes: Annotation_Ak83.CDS.10743

229. 15-methyl-hexa-decanoyl-ACP:[acyl-carrier-protein] transferase (rxn05454_c0), EC 2.3.1.0
   CoA + 15-methyl-hexa-decanoyl-ACP -> fa11coa + ACP  (cytosol)
   Genes: unknown gene

230. 15-methyl-trans-hexa-dec-2-enoyl-ACP:NAD+ oxidoreductase (A-specific) (rxn05444_c0), EC 1.3.1.0
   NADH + H+ + 15-methyl-trans-hexa-dec-2-enoyl-ACP -> NAD + 15-methyl-hexa-decanoyl-ACP  (cytosol)
   Genes: (smc00005 or smc00326) or ((smc00005 or smc00326))

231. 13-methyl-trans-tetra-dec-2-enoyl-ACP:NAD+ oxidoreductase (A-specific) (rxn05443_c0), EC 1.3.1.0
   NADH + H+ + 13-methyl-trans-tetra-dec-2-enoyl-ACP -> NAD + 13-methyl-tetra-decanoyl-ACP  (cytosol)
   Genes: (smc00005 or smc00326) or ((smc00005 or smc00326))

232. 11-methyl-trans-dodec-2-enoyl-ACP:NAD+ oxidoreductase (A-specific) (rxn05442_c0), EC 1.3.1.0
   NADH + H+ + 11-methyl-trans-dodec-2-enoyl-ACP -> NAD + 11-methyl-dodecanoyl-ACP  (cytosol)
   Genes: (smc00005 or smc00326) or ((smc00005 or smc00326))

233. 9-methyl-trans-dec-2-enoyl-ACP:NAD+ oxidoreductase (A-specific) (rxn05441_c0), EC 1.3.1.0
   NADH + H+ + 9-methyl-trans-dec-2-enoyl-ACP -> NAD + 9-methyl-decanoyl-ACP  (cytosol)
   Genes: (smc00005 or smc00326) or ((smc00005 or smc00326))

234. 7-methyl-trans-oct-2-enoyl-ACP:NAD+ oxidoreductase (A-specific) (rxn05440_c0), EC 1.3.1.0
   NADH + H+ + 7-methyl-trans-oct-2-enoyl-ACP -> NAD + 7-methyl-octanoyl-ACP  (cytosol)
   Genes: (smc00005 or smc00326) or ((smc00005 or smc00326))

235. 2-methylpropionyl-ACP:malonyl-[acyl-carrier-protein] C-acyltransferase (decarboxylating) (rxn05409_c0), EC 2.3.1.0
   H+ + Malonyl-acyl-carrierprotein- + isobutyryl-ACP -> CO2 + ACP + 4-methyl-3-oxo-pentanoyl-ACP  (cytosol)
   Genes: ((smc01785 and (smc00574 or smc04273 or smc04275)) or smc00327) or (((smc01785 and (smc00574 or smc04273 or smc04275)) or smc00327))

236. 4-methyl-3-oxo-pentanoyl-ACP:NADP+ oxidoreductase (rxn05410_c0), EC 1.1.1.0
   NADPH + H+ + 4-methyl-3-oxo-pentanoyl-ACP <-> NADP + 4-methyl-3-hydroxy-pentanoyl-ACP  (cytosol)
   Genes: (smc02522 or smc00778 or smc00264 or Annotation_Ak83.CDS.10032 or Annotation_Ak83.CDS.8649 or Annotation_Ak83.CDS.8534 or smc02037 or smc00372 or smc01157 or smc00136 or smc01571 or smc00572 or smc04391 or smc02041 or Annotation_Ak83.CDS.9908 or Annotation_Ak83.CDS.8517 or Annotation_Ak83.CDS.9444 or smc01991 or Annotation_Ak83.CDS.8649 or smc00268 or smc00880) or ((smc02522 or smc00778 or smc00264 or smc02037 or smc00372 or smc01157 or smc00136 or smc01571 or smc00572 or smc04391 or smc02041 or smc01991 or smc00268 or smc00880) or (Annotation_Ak83.CDS.730 or Annotation_Ak83.CDS.8436 or Annotation_Ak83.CDS.8281))

237. 4-methyl-3-hydroxy-pentanoyl-ACP hydro-lyase (rxn05411_c0), EC 4.2.1.0
   4-methyl-3-hydroxy-pentanoyl-ACP <-> H2O + 4-methyl-trans-pent-2-enoyl-ACP  (cytosol)
   Genes: (smc02092 or smc04277) or (smc02092 or smc04277)

238. 4-methyl-trans-pent-2-enoyl-ACP:NADP+ oxidoreductase (A-specific) (rxn05412_c0), EC 1.3.1.0
   NADPH + H+ + 4-methyl-trans-pent-2-enoyl-ACP -> NADP + 4-methyl-pentanoyl-ACP  (cytosol)
   Genes: Annotation_Ak83.CDS.10743

239. 4-methyl-pentanoyl-ACP:malonyl-[acyl-carrier-protein] C-acyltransferase (decarboxylating) (rxn05413_c0), EC 2.3.1.0
   H+ + Malonyl-acyl-carrierprotein- + 4-methyl-pentanoyl-ACP -> CO2 + ACP + 6-methyl-3-oxo-heptanoyl-ACP  (cytosol)
   Genes: ((smc01785 and (smc00574 or smc04273 or smc04275)) or smc00327) or (((smc01785 and (smc00574 or smc04273 or smc04275)) or smc00327))

240. 6-methyl-3-oxo-heptanoyl-ACP:NADP+ oxidoreductase (rxn05414_c0), EC 1.1.1.0
   NADPH + H+ + 6-methyl-3-oxo-heptanoyl-ACP <-> NADP + 6-methyl-3-hydroxy-heptanoyl-ACP  (cytosol)
   Genes: (smc02522 or smc00778 or smc00264 or Annotation_Ak83.CDS.10032 or Annotation_Ak83.CDS.8649 or Annotation_Ak83.CDS.8534 or smc02037 or smc00372 or smc01157 or smc00136 or smc01571 or smc00572 or smc04391 or smc02041 or Annotation_Ak83.CDS.9908 or Annotation_Ak83.CDS.8517 or Annotation_Ak83.CDS.9444 or smc01991 or Annotation_Ak83.CDS.8649 or smc00268 or smc00880) or ((smc02522 or smc00778 or smc00264 or smc02037 or smc00372 or smc01157 or smc00136 or smc01571 or smc00572 or smc04391 or smc02041 or smc01991 or smc00268 or smc00880) or (Annotation_Ak83.CDS.730 or Annotation_Ak83.CDS.8436 or Annotation_Ak83.CDS.8281))

241. 6-methyl-3-hydroxy-heptanoyl-ACP hydro-lyase (rxn05415_c0), EC 4.2.1.0
   6-methyl-3-hydroxy-heptanoyl-ACP <-> H2O + 6-methyl-trans-hept-2-enoyl-ACP  (cytosol)
   Genes: (smc02092 or smc04277) or (smc02092 or smc04277)

242. 6-methyl-trans-hept-2-enoyl-ACP:NADP+ oxidoreductase (A-specific) (rxn05416_c0), EC 1.3.1.0
   NADPH + H+ + 6-methyl-trans-hept-2-enoyl-ACP -> NADP + 6-methyl-heptanoyl-ACP  (cytosol)
   Genes: Annotation_Ak83.CDS.10743

243. 6-methyl-heptanoyl-ACP:malonyl-[acyl-carrier-protein] C-acyltransferase (decarboxylating) (rxn05417_c0), EC 2.3.1.0
   H+ + Malonyl-acyl-carrierprotein- + 6-methyl-heptanoyl-ACP -> CO2 + ACP + 8-methyl-3-oxo-nonanoyl-ACP  (cytosol)
   Genes: ((smc01785 and (smc00574 or smc04273 or smc04275)) or smc00327) or (((smc01785 and (smc00574 or smc04273 or smc04275)) or smc00327))

244. 8-methyl-3-oxo-nonanoyl-ACP:NADP+ oxidoreductase (rxn05418_c0), EC 1.1.1.0
   NADPH + H+ + 8-methyl-3-oxo-nonanoyl-ACP <-> NADP + 8-methyl-3-hydroxy-nonanoyl-ACP  (cytosol)
   Genes: (smc02522 or smc00778 or smc00264 or Annotation_Ak83.CDS.10032 or Annotation_Ak83.CDS.8649 or Annotation_Ak83.CDS.8534 or smc02037 or smc00372 or smc01157 or smc00136 or smc01571 or smc00572 or smc04391 or smc02041 or Annotation_Ak83.CDS.9908 or Annotation_Ak83.CDS.8517 or Annotation_Ak83.CDS.9444 or smc01991 or Annotation_Ak83.CDS.8649 or smc00268 or smc00880) or ((smc02522 or smc00778 or smc00264 or smc02037 or smc00372 or smc01157 or smc00136 or smc01571 or smc00572 or smc04391 or smc02041 or smc01991 or smc00268 or smc00880) or (Annotation_Ak83.CDS.730 or Annotation_Ak83.CDS.8436 or Annotation_Ak83.CDS.8281))

245. 8-methyl-3-hydroxy-nonanoyl-ACP hydro-lyase (rxn05419_c0), EC 4.2.1.0
   8-methyl-3-hydroxy-nonanoyl-ACP <-> H2O + 8-methyl-trans-non-2-enoyl-ACP  (cytosol)
   Genes: (smc02092 or smc04277) or (smc02092 or smc04277)

246. 8-methyl-trans-non-2-enoyl-ACP:NADP+ oxidoreductase (A-specific) (rxn05420_c0), EC 1.3.1.0
   NADPH + H+ + 8-methyl-trans-non-2-enoyl-ACP -> NADP + 8-methyl-nonanoyl-ACP  (cytosol)
   Genes: Annotation_Ak83.CDS.10743

247. 8-methyl-nonanoyl-ACP:malonyl-[acyl-carrier-protein] C-acyltransferase (decarboxylating) (rxn05421_c0), EC 2.3.1.0
   H+ + Malonyl-acyl-carrierprotein- + 8-methyl-nonanoyl-ACP -> CO2 + ACP + 10-methyl-3-oxo-undecanoyl-ACP  (cytosol)
   Genes: ((smc01785 and (smc00574 or smc04273 or smc04275)) or smc00327) or (((smc01785 and (smc00574 or smc04273 or smc04275)) or smc00327))

248. 10-methyl-3-oxo-undecanoyl-ACP:NADP+ oxidoreductase (rxn05422_c0), EC 1.1.1.0
   NADPH + H+ + 10-methyl-3-oxo-undecanoyl-ACP <-> NADP + 10-methyl-3-hydroxy-undecanoyl-ACP  (cytosol)
   Genes: (smc02522 or smc00778 or smc00264 or Annotation_Ak83.CDS.10032 or Annotation_Ak83.CDS.8649 or Annotation_Ak83.CDS.8534 or smc02037 or smc00372 or smc01157 or smc00136 or smc01571 or smc00572 or smc04391 or smc02041 or Annotation_Ak83.CDS.9908 or Annotation_Ak83.CDS.8517 or Annotation_Ak83.CDS.9444 or smc01991 or Annotation_Ak83.CDS.8649 or smc00268 or smc00880) or ((smc02522 or smc00778 or smc00264 or smc02037 or smc00372 or smc01157 or smc00136 or smc01571 or smc00572 or smc04391 or smc02041 or smc01991 or smc00268 or smc00880) or (Annotation_Ak83.CDS.730 or Annotation_Ak83.CDS.8436 or Annotation_Ak83.CDS.8281))

249. 10-methyl-3-hydroxy-undecanoyl-ACP hydro-lyase (rxn05423_c0), EC 4.2.1.0
   10-methyl-3-hydroxy-undecanoyl-ACP <-> H2O + 10-methyl-trans-undec-2-enoyl-ACP  (cytosol)
   Genes: (smc02092 or smc04277) or (smc02092 or smc04277)

250. 10-methyl-trans-undec-2-enoyl-ACP:NADP+ oxidoreductase (A-specific) (rxn05424_c0), EC 1.3.1.0
   NADPH + H+ + 10-methyl-trans-undec-2-enoyl-ACP -> NADP + 10-methyl-undecanoyl-ACP  (cytosol)
   Genes: Annotation_Ak83.CDS.10743

251. 10-methyl-undecanoyl-ACP:malonyl-[acyl-carrier-protein] C-acyltransferase (decarboxylating) (rxn05425_c0), EC 2.3.1.0
   H+ + Malonyl-acyl-carrierprotein- + 10-methyl-undecanoyl-ACP -> CO2 + ACP + 12-methyl-3-oxo-tridecanoyl-ACP  (cytosol)
   Genes: ((smc01785 and (smc00574 or smc04273 or smc04275)) or smc00327) or (((smc01785 and (smc00574 or smc04273 or smc04275)) or smc00327))

252. 12-methyl-3-oxo-tridecanoyl-ACP:NADP+ oxidoreductase (rxn05426_c0), EC 1.1.1.0
   NADPH + H+ + 12-methyl-3-oxo-tridecanoyl-ACP <-> NADP + 12-methyl-3-hydroxy-tridecanoyl-ACP  (cytosol)
   Genes: (smc02522 or smc00778 or smc00264 or Annotation_Ak83.CDS.10032 or Annotation_Ak83.CDS.8649 or Annotation_Ak83.CDS.8534 or smc02037 or smc00372 or smc01157 or smc00136 or smc01571 or smc00572 or smc04391 or smc02041 or Annotation_Ak83.CDS.9908 or Annotation_Ak83.CDS.8517 or Annotation_Ak83.CDS.9444 or smc01991 or Annotation_Ak83.CDS.8649 or smc00268 or smc00880) or ((smc02522 or smc00778 or smc00264 or smc02037 or smc00372 or smc01157 or smc00136 or smc01571 or smc00572 or smc04391 or smc02041 or smc01991 or smc00268 or smc00880) or (Annotation_Ak83.CDS.730 or Annotation_Ak83.CDS.8436 or Annotation_Ak83.CDS.8281))

253. 12-methyl-3-hydroxy-tridecanoyl-ACP hydro-lyase (rxn05427_c0), EC 4.2.1.0
   12-methyl-3-hydroxy-tridecanoyl-ACP <-> H2O + 12-methyl-trans-tridec-2-enoyl-ACP  (cytosol)
   Genes: (smc02092 or smc04277) or (smc02092 or smc04277)

254. 12-methyl-trans-tridec-2-enoyl-ACP:NADP+ oxidoreductase (A-specific) (rxn05428_c0), EC 1.3.1.0
   NADPH + H+ + 12-methyl-trans-tridec-2-enoyl-ACP -> NADP + 12-methyl-tridecanoyl-ACP  (cytosol)
   Genes: Annotation_Ak83.CDS.10743

255. 12-methyl-tridecanoyl-ACP:malonyl-[acyl-carrier-protein] C-acyltransferase (decarboxylating) (rxn05429_c0), EC 2.3.1.0
   H+ + Malonyl-acyl-carrierprotein- + 12-methyl-tridecanoyl-ACP -> CO2 + ACP + 14-methyl-3-oxo-pentadecanoyl-ACP  (cytosol)
   Genes: ((smc01785 and (smc00574 or smc04273 or smc04275)) or smc00327) or (((smc01785 and (smc00574 or smc04273 or smc04275)) or smc00327))

256. 14-methyl-3-oxo-pentadecanoyl-ACP:NADP+ oxidoreductase (rxn05430_c0), EC 1.1.1.0
   NADPH + H+ + 14-methyl-3-oxo-pentadecanoyl-ACP <-> NADP + 14-methyl-3-hydroxy-pentadecanoyl-ACP  (cytosol)
   Genes: (smc02522 or smc00778 or smc00264 or Annotation_Ak83.CDS.10032 or Annotation_Ak83.CDS.8649 or Annotation_Ak83.CDS.8534 or smc02037 or smc00372 or smc01157 or smc00136 or smc01571 or smc00572 or smc04391 or smc02041 or Annotation_Ak83.CDS.9908 or Annotation_Ak83.CDS.8517 or Annotation_Ak83.CDS.9444 or smc01991 or Annotation_Ak83.CDS.8649 or smc00268 or smc00880) or ((smc02522 or smc00778 or smc00264 or smc02037 or smc00372 or smc01157 or smc00136 or smc01571 or smc00572 or smc04391 or smc02041 or smc01991 or smc00268 or smc00880) or (Annotation_Ak83.CDS.730 or Annotation_Ak83.CDS.8436 or Annotation_Ak83.CDS.8281))

257. 14-methyl-3-hydroxy-pentadecanoyl-ACP hydro-lyase (rxn05431_c0), EC 4.2.1.0
   14-methyl-3-hydroxy-pentadecanoyl-ACP <-> H2O + 14-methyl-trans-pentadec-2-enoyl-ACP  (cytosol)
   Genes: (smc02092 or smc04277) or (smc02092 or smc04277)

258. 14-methyl-trans-pentadec-2-enoyl-ACP:NADP+ oxidoreductase (A-specific) (rxn05432_c0), EC 1.3.1.0
   NADPH + H+ + 14-methyl-trans-pentadec-2-enoyl-ACP -> NADP + 14-methyl-pentadecanoyl-ACP  (cytosol)
   Genes: Annotation_Ak83.CDS.10743

259. 14-methyl-trans-pentadec-2-enoyl-ACP:NAD+ oxidoreductase (A-specific) (rxn05450_c0), EC 1.3.1.0
   NADH + H+ + 14-methyl-trans-pentadec-2-enoyl-ACP -> NAD + 14-methyl-pentadecanoyl-ACP  (cytosol)
   Genes: (smc00005 or smc00326) or ((smc00005 or smc00326))

260. 12-methyl-trans-tridec-2-enoyl-ACP:NAD+ oxidoreductase (A-specific) (rxn05449_c0), EC 1.3.1.0
   NADH + H+ + 12-methyl-trans-tridec-2-enoyl-ACP -> NAD + 12-methyl-tridecanoyl-ACP  (cytosol)
   Genes: (smc00005 or smc00326) or ((smc00005 or smc00326))

261. 10-methyl-trans-undec-2-enoyl-ACP:NAD+ oxidoreductase (A-specific) (rxn05448_c0), EC 1.3.1.0
   NADH + H+ + 10-methyl-trans-undec-2-enoyl-ACP -> NAD + 10-methyl-undecanoyl-ACP  (cytosol)
   Genes: (smc00005 or smc00326) or ((smc00005 or smc00326))

262. 8-methyl-trans-non-2-enoyl-ACP:NAD+ oxidoreductase (A-specific) (rxn05447_c0), EC 1.3.1.0
   NADH + H+ + 8-methyl-trans-non-2-enoyl-ACP -> NAD + 8-methyl-nonanoyl-ACP  (cytosol)
   Genes: (smc00005 or smc00326) or ((smc00005 or smc00326))

263. 6-methyl-trans-hept-2-enoyl-ACP:NAD+ oxidoreductase (A-specific) (rxn05446_c0), EC 1.3.1.0
   NADH + H+ + 6-methyl-trans-hept-2-enoyl-ACP -> NAD + 6-methyl-heptanoyl-ACP  (cytosol)
   Genes: (smc00005 or smc00326) or ((smc00005 or smc00326))

264. 4-methyl-trans-pent-2-enoyl-ACP:NAD+ oxidoreductase (A-specific) (rxn05445_c0), EC 1.3.1.0
   NADH + H+ + 4-methyl-trans-pent-2-enoyl-ACP -> NAD + 4-methyl-pentanoyl-ACP  (cytosol)
   Genes: (smc00005 or smc00326) or ((smc00005 or smc00326))

265. 3-Oxooctodecanoyl-ACP:malonyl-[acyl-carrier-protein] C-acyltransferase (decarboxylating) (rxn05460_c0), EC 2.3.1.0
   H+ + hexadecanoyl-acp + Malonyl-acyl-carrierprotein- -> CO2 + ACP + 3-Oxooctodecanoyl-ACP  (cytosol)
   Genes: ((smc01785 and (smc00574 or smc04273 or smc04275)) or smc00327) or (((smc01785 and (smc00574 or smc04273 or smc04275)) or smc00327))

266. 3-Hydroxyoctodecanoyl-ACP:NADP+ oxidoreductase (rxn05461_c0), EC 1.1.1.0
   NADPH + H+ + 3-Oxooctodecanoyl-ACP <-> NADP + 3-Hydroxyoctodecanoyl-ACP  (cytosol)
   Genes: (smc02522 or smc00778 or smc00264 or Annotation_Ak83.CDS.10032 or Annotation_Ak83.CDS.8649 or Annotation_Ak83.CDS.8534 or smc02037 or smc00372 or smc01157 or smc00136 or smc01571 or smc00572 or smc04391 or smc02041 or Annotation_Ak83.CDS.9908 or Annotation_Ak83.CDS.8517 or Annotation_Ak83.CDS.9444 or smc01991 or Annotation_Ak83.CDS.8649 or smc00268 or smc00880) or ((smc02522 or smc00778 or smc00264 or smc02037 or smc00372 or smc01157 or smc00136 or smc01571 or smc00572 or smc04391 or smc02041 or smc01991 or smc00268 or smc00880) or (Annotation_Ak83.CDS.730 or Annotation_Ak83.CDS.8436 or Annotation_Ak83.CDS.8281))

267. trans-Octodec-2-enoyl-ACP hydro-lyase (rxn05462_c0), EC 4.2.1.0
   3-Hydroxyoctodecanoyl-ACP <-> H2O + trans-Octodec-2-enoyl-ACP  (cytosol)
   Genes: (smc02092 or smc04277) or (smc02092 or smc04277)

268. Octodecanoyl-ACP:NADP+ oxidoreductase (A-specific) (rxn05463_c0), EC 1.3.1.0
   NADPH + H+ + trans-Octodec-2-enoyl-ACP -> NADP + Octodecanoyl-ACP  (cytosol)
   Genes: Annotation_Ak83.CDS.10743

269. trans-Octodec-2-enoyl-ACP:NAD+ oxidoreductase (A-specific) (rxn05464_c0), EC 1.3.1.0
   NADH + H+ + trans-Octodec-2-enoyl-ACP -> NAD + Octodecanoyl-ACP  (cytosol)
   Genes: (smc00005 or smc00326) or ((smc00005 or smc00326))

270. diacylglycerol kinase (n-C18:0) (rxn08299_c0), EC 2.7.1.107
   ATP + 1,2-Diacyl-sn-glycerol dioctadecanoyl <-> ADP + 1,2-dioctadecanoyl-sn-glycerol 3-phosphate  (cytosol)
   Genes: smc04213 or smc04213

271. CDP-diacylglycerol synthetase (n-C18:0) (rxn08311_c0), EC 2.7.7.41
   CTP + 1,2-dioctadecanoyl-sn-glycerol 3-phosphate <-> PPi + CDP-1,2-dioctadecanoylglycerol  (cytosol)
   Genes: (smc02157 or smc02096) or ((smc02157 or smc02096))

272. Phosphatidylglycerol synthase (n-C18:0) (rxn09113_c0), EC 2.7.8.5
   Glycerol-3-phosphate + CDP-1,2-dioctadecanoylglycerol <-> CMP + Phosphatidylglycerophosphate dioctadecanoyl  (cytosol)
   Genes: (smc02159 or smc00601) or ((smc02159 or smc00601))

273. phosphatidylglycerol phosphate phosphatase (n-C18:0) (rxn09106_c0), EC 3.1.3.27
   H2O + Phosphatidylglycerophosphate dioctadecanoyl -> H+ + Phosphate + Phosphatidylglycerol dioctadecanoyl  (cytosol)
   Genes: smc04406 or (smc04406)

274. Phosphatidylserine syntase (n-C18:0) (rxn09210_c0), EC 2.7.8.8
   L-Serine + CDP-1,2-dioctadecanoylglycerol -> H+ + CMP + phosphatidylserine dioctadecanoyl  (cytosol)
   Genes: smc00552 or (smc00552)

275. Phosphatidylserine decarboxylase (n-C18:0) (rxn09202_c0), EC 4.1.1.65
   2 H+ + phosphatidylserine dioctadecanoyl <-> CO2 + phosphatidylethanolamine dioctadecanoyl  (cytosol)
   Genes: smc00551 or (smc00551)

276. diacylglycerol kinase (n-C14:0) (rxn08295_c0), EC 2.7.1.107
   ATP + 1,2-Diacyl-sn-glycerol ditetradecanoyl <-> ADP + 1,2-ditetradecanoyl-sn-glycerol 3-phosphate  (cytosol)
   Genes: smc04213 or smc04213

277. CDP-diacylglycerol synthetase (n-C14:0) (rxn08307_c0), EC 2.7.7.41
   CTP + 1,2-ditetradecanoyl-sn-glycerol 3-phosphate <-> PPi + CDP-1,2-ditetradecanoylglycerol  (cytosol)
   Genes: (smc02157 or smc02096) or ((smc02157 or smc02096))

278. Phosphatidylglycerol synthase (n-C14:0) (rxn09109_c0), EC 2.7.8.5
   Glycerol-3-phosphate + CDP-1,2-ditetradecanoylglycerol <-> CMP + Phosphatidylglycerophosphate ditetradecanoyl  (cytosol)
   Genes: (smc02159 or smc00601) or ((smc02159 or smc00601))

279. phosphatidylglycerol phosphate phosphatase (n-C14:0) (rxn09102_c0), EC 3.1.3.27
   H2O + Phosphatidylglycerophosphate ditetradecanoyl -> H+ + Phosphate + Phosphatidylglycerol ditetradecanoyl  (cytosol)
   Genes: smc04406 or (smc04406)

280. Phosphatidylserine syntase (n-C14:0) (rxn09206_c0), EC 2.7.8.8
   L-Serine + CDP-1,2-ditetradecanoylglycerol -> H+ + CMP + phosphatidylserine ditetradecanoyl  (cytosol)
   Genes: smc00552 or (smc00552)

281. Phosphatidylserine decarboxylase (n-C14:0) (rxn09198_c0), EC 4.1.1.65
   2 H+ + phosphatidylserine ditetradecanoyl <-> CO2 + phosphatidylethanolamine ditetradecanoyl  (cytosol)
   Genes: smc00551 or (smc00551)

282. diacylglycerol kinase (n-C18:1) (rxn08300_c0), EC 2.7.1.107
   1,2-Diacyl-sn-glycerol dioctadec-11-enoyl + ATP <-> ADP + 1,2-dioctadec-11-enoyl-sn-glycerol 3-phosphate  (cytosol)
   Genes: smc04213 or smc04213

283. CDP-diacylglycerol synthetase (n-C18:1) (rxn08312_c0), EC 2.7.7.41
   CTP + 1,2-dioctadec-11-enoyl-sn-glycerol 3-phosphate <-> PPi + CDP-1,2-dioctadec-11-enoylglycerol  (cytosol)
   Genes: (smc02157 or smc02096) or ((smc02157 or smc02096))

284. Phosphatidylglycerol synthase (n-C18:1) (rxn09114_c0), EC 2.7.8.5
   Glycerol-3-phosphate + CDP-1,2-dioctadec-11-enoylglycerol <-> CMP + Phosphatidylglycerophosphate dioctadec-11-enoyl  (cytosol)
   Genes: (smc02159 or smc00601) or ((smc02159 or smc00601))

285. phosphatidylglycerol phosphate phosphatase (n-C18:1) (rxn09107_c0), EC 3.1.3.27
   H2O + Phosphatidylglycerophosphate dioctadec-11-enoyl -> Phosphatidylglycerol dioctadec-11-enoyl + H+ + Phosphate  (cytosol)
   Genes: smc04406 or (smc04406)

286. Phosphatidylserine syntase (n-C18:1) (rxn09211_c0), EC 2.7.8.8
   L-Serine + CDP-1,2-dioctadec-11-enoylglycerol -> H+ + CMP + phosphatidylserine dioctadec-11-enoyl  (cytosol)
   Genes: smc00552 or (smc00552)

287. Phosphatidylserine decarboxylase (n-C18:1) (rxn09203_c0), EC 4.1.1.65
   2 H+ + phosphatidylserine dioctadec-11-enoyl <-> phosphatidylethanolamine dioctadec-11-enoyl + CO2  (cytosol)
   Genes: smc00551 or (smc00551)

288. glycerol-3-phosphate acyltransferase (C18:1) (rxn08552_c0), EC 2.3.1.15
   Glycerol-3-phosphate + Octadecenoyl-ACP -> ACP + 1-octadec-11-enoyl-sn-glycerol 3-phosphate  (cytosol)
   Genes: (smc01362 and smc01784) or ((smc01362 and smc01784))

289. Lysophospholipase L1 (2-acylglycerophosphotidate, n-C18:1) (periplasm) (rxn08802_c0), EC 3.1.1.5
   H2O + 1-octadec-11-enoyl-sn-glycerol 3-phosphate <-> H+ + Glycerol-3-phosphate + octadecenoate  (cytosol)
   Genes: (smc04041 or smc02818) or ((smc04041 or smc02818))

290. glycerol-3-phosphate acyltransferase (C12:0) (rxn08546_c0), EC 2.3.1.15
   Glycerol-3-phosphate + Dodecanoyl-ACP -> ACP + 1-dodecanoyl-sn-glycerol 3-phosphate  (cytosol)
   Genes: (smc01362 and smc01784) or ((smc01362 and smc01784))

291. 1-tetradecanoyl-sn-glycerol 3-phosphate O-acyltransferase (n-C12:0) (rxn08083_c0), EC 2.3.1.51
   Dodecanoyl-ACP + 1-dodecanoyl-sn-glycerol 3-phosphate -> ACP + 1,2-didodecanoyl-sn-glycerol 3-phosphate  (cytosol)
   Genes: (smc02158 or smc01116) or ((smc02158 or smc01116))

292. diacylglycerol kinase (n-C12:0) (rxn08294_c0), EC 2.7.1.107
   ATP + 1,2-Diacyl-sn-glycerol didodecanoyl <-> ADP + 1,2-didodecanoyl-sn-glycerol 3-phosphate  (cytosol)
   Genes: smc04213 or smc04213

293. CDP-diacylglycerol synthetase (n-C12:0) (rxn08306_c0), EC 2.7.7.41
   CTP + 1,2-didodecanoyl-sn-glycerol 3-phosphate <-> PPi + CDP-1,2-didodecanoylglycerol  (cytosol)
   Genes: (smc02157 or smc02096) or ((smc02157 or smc02096))

294. Phosphatidylglycerol synthase (n-C12:0) (rxn09108_c0), EC 2.7.8.5
   Glycerol-3-phosphate + CDP-1,2-didodecanoylglycerol <-> CMP + Phosphatidylglycerophosphate didodecanoyl  (cytosol)
   Genes: (smc02159 or smc00601) or ((smc02159 or smc00601))

295. phosphatidylglycerol phosphate phosphatase (n-C14:0) (rxn09101_c0), EC 3.1.3.27
   H2O + Phosphatidylglycerophosphate didodecanoyl -> H+ + Phosphate + Phosphatidylglycerol didodecanoyl  (cytosol)
   Genes: smc04406 or (smc04406)

296. Phosphatidylserine syntase (n-C12:0) (rxn09205_c0), EC 2.7.8.8
   L-Serine + CDP-1,2-didodecanoylglycerol -> H+ + CMP + phosphatidylserine didodecanoyl  (cytosol)
   Genes: smc00552 or (smc00552)

297. Phosphatidylserine decarboxylase (n-C12:0) (rxn09197_c0), EC 4.1.1.65
   2 H+ + phosphatidylserine didodecanoyl <-> CO2 + phosphatidylethanolamine didodecanoyl  (cytosol)
   Genes: smc00551 or (smc00551)

298. Lysophospholipase L1 (2-acylglycerophosphotidate, n-C12:0) (periplasm) (rxn08796_c0), EC 3.1.1.5
   H2O + 1-dodecanoyl-sn-glycerol 3-phosphate <-> H+ + Glycerol-3-phosphate + ddca  (cytosol)
   Genes: (smc04041 or smc02818) or ((smc04041 or smc02818))

299. glycerol-3-phosphate acyltransferase (C14:0) (rxn08547_c0), EC 2.3.1.15
   Glycerol-3-phosphate + Myristoyl-ACP -> ACP + 1-tetradecanoyl-sn-glycerol 3-phosphate  (cytosol)
   Genes: (smc01362 and smc01784) or ((smc01362 and smc01784))

300. Lysophospholipase L1 (2-acylglycerophosphotidate, n-C14:0) (periplasm) (rxn08797_c0), EC 3.1.1.5
   H2O + 1-tetradecanoyl-sn-glycerol 3-phosphate <-> H+ + Glycerol-3-phosphate + Myristic acid  (cytosol)
   Genes: (smc04041 or smc02818) or ((smc04041 or smc02818))

301. glycerol-3-phosphate acyltransferase (C14:1) (rxn08548_c0), EC 2.3.1.15
   Glycerol-3-phosphate + Tetradecenoyl-ACP -> ACP + 1-tetradec-7-enoyl-sn-glycerol 3-phosphate  (cytosol)
   Genes: (smc01362 and smc01784) or ((smc01362 and smc01784))

302. 1-tetradec-7-enoyl-sn-glycerol 3-phosphate O-acyltransferase (n-C14:1) (rxn08085_c0), EC 2.3.1.51
   Tetradecenoyl-ACP + 1-tetradec-7-enoyl-sn-glycerol 3-phosphate -> ACP + 1,2-ditetradec-7-enoyl-sn-glycerol 3-phosphate  (cytosol)
   Genes: (smc02158 or smc01116) or ((smc02158 or smc01116))

303. diacylglycerol kinase (n-C14:1) (rxn08296_c0), EC 2.7.1.107
   ATP + 1,2-Diacyl-sn-glycerol ditetradec-7-enoyl <-> ADP + 1,2-ditetradec-7-enoyl-sn-glycerol 3-phosphate  (cytosol)
   Genes: smc04213 or smc04213

304. CDP-diacylglycerol synthetase (n-C14:1) (rxn08308_c0), EC 2.7.7.41
   CTP + 1,2-ditetradec-7-enoyl-sn-glycerol 3-phosphate <-> PPi + CDP-1,2-ditetradec-7-enoylglycerol  (cytosol)
   Genes: (smc02157 or smc02096) or ((smc02157 or smc02096))

305. Phosphatidylglycerol synthase (n-C14:1) (rxn09110_c0), EC 2.7.8.5
   Glycerol-3-phosphate + CDP-1,2-ditetradec-7-enoylglycerol <-> CMP + Phosphatidylglycerophosphate ditetradec-7-enoyl  (cytosol)
   Genes: (smc02159 or smc00601) or ((smc02159 or smc00601))

306. phosphatidylglycerol phosphate phosphatase (n-C14:1) (rxn09103_c0), EC 3.1.3.27
   H2O + Phosphatidylglycerophosphate ditetradec-7-enoyl -> H+ + Phosphate + Phosphatidylglycerol ditetradec-7-enoyl  (cytosol)
   Genes: smc04406 or (smc04406)

307. Phosphatidylserine syntase (n-C14:1) (rxn09207_c0), EC 2.7.8.8
   L-Serine + CDP-1,2-ditetradec-7-enoylglycerol -> H+ + CMP + phosphatidylserine ditetradec-7-enoyl  (cytosol)
   Genes: smc00552 or (smc00552)

308. Phosphatidylserine decarboxylase (n-C14:1) (rxn09199_c0), EC 4.1.1.65
   2 H+ + phosphatidylserine ditetradec-7-enoyl <-> CO2 + phosphatidylethanolamine ditetradec-7-enoyl  (cytosol)
   Genes: smc00551 or (smc00551)

309. Lysophospholipase L1 (2-acylglycerophosphotidate, n-C14:1) (periplasm) (rxn08798_c0), EC 3.1.1.5
   H2O + 1-tetradec-7-enoyl-sn-glycerol 3-phosphate -> tetradecenoate + H+ + Glycerol-3-phosphate  (cytosol)
   Genes: (smc04041 or smc02818) or ((smc04041 or smc02818))

310. glycerol-3-phosphate acyltransferase (C16:0) (rxn08549_c0), EC 2.3.1.15
   Glycerol-3-phosphate + Palmitoyl-ACP -> ACP + 1-hexadecanoyl-sn-glycerol 3-phosphate  (cytosol)
   Genes: (smc01362 and smc01784) or ((smc01362 and smc01784))

311. 1-hexadecanoyl-sn-glycerol 3-phosphate O-acyltransferase (n-C16:0) (rxn08086_c0), EC 2.3.1.51
   1-hexadecanoyl-sn-glycerol 3-phosphate + Palmitoyl-ACP -> ACP + 1,2-dihexadecanoyl-sn-glycerol 3-phosphate  (cytosol)
   Genes: (smc02158 or smc01116) or ((smc02158 or smc01116))

312. diacylglycerol kinase (n-C16:0) (rxn08297_c0), EC 2.7.1.107
   ATP + 1,2-Diacyl-sn-glycerol dihexadecanoyl <-> ADP + 1,2-dihexadecanoyl-sn-glycerol 3-phosphate  (cytosol)
   Genes: smc04213 or smc04213

313. CDP-diacylglycerol synthetase (n-C16:0) (rxn08309_c0), EC 2.7.7.41
   CTP + 1,2-dihexadecanoyl-sn-glycerol 3-phosphate <-> PPi + CDP-1,2-dihexadecanoylglycerol  (cytosol)
   Genes: (smc02157 or smc02096) or ((smc02157 or smc02096))

314. Phosphatidylglycerol synthase (n-C16:0) (rxn09111_c0), EC 2.7.8.5
   Glycerol-3-phosphate + CDP-1,2-dihexadecanoylglycerol <-> CMP + Phosphatidylglycerophosphate dihexadecanoyl  (cytosol)
   Genes: (smc02159 or smc00601) or ((smc02159 or smc00601))

315. phosphatidylglycerol phosphate phosphatase (n-C16:0) (rxn09104_c0), EC 3.1.3.27
   H2O + Phosphatidylglycerophosphate dihexadecanoyl -> H+ + Phosphate + Phosphatidylglycerol dihexadecanoyl  (cytosol)
   Genes: smc04406 or (smc04406)

316. Phosphatidylserine syntase (n-C16:0) (rxn09208_c0), EC 2.7.8.8
   L-Serine + CDP-1,2-dihexadecanoylglycerol -> H+ + CMP + phosphatidylserine dihexadecanoyl  (cytosol)
   Genes: smc00552 or (smc00552)

317. Phosphatidylserine decarboxylase (n-C16:0) (rxn09200_c0), EC 4.1.1.65
   2 H+ + phosphatidylserine dihexadecanoyl <-> CO2 + phosphatidylethanolamine dihexadecanoyl  (cytosol)
   Genes: smc00551 or (smc00551)

318. Lysophospholipase L1 (2-acylglycerophosphotidate, n-C16:0) (periplasm) (rxn08799_c0), EC 3.1.1.5
   H2O + 1-hexadecanoyl-sn-glycerol 3-phosphate <-> H+ + Glycerol-3-phosphate + Palmitate  (cytosol)
   Genes: (smc04041 or smc02818) or ((smc04041 or smc02818))

319. glycerol-3-phosphate acyltransferase (C16:1) (rxn08550_c0), EC 2.3.1.15
   Glycerol-3-phosphate + Hexadecenoyl-ACP -> ACP + 1-hexadec-9-enoyl-sn-glycerol 3-phosphate  (cytosol)
   Genes: (smc01362 and smc01784) or ((smc01362 and smc01784))

320. 1-hexadec-7-enoyl-sn-glycerol 3-phosphate O-acyltransferase (n-C16:1) (rxn08087_c0), EC 2.3.1.51
   1-hexadec-9-enoyl-sn-glycerol 3-phosphate + Hexadecenoyl-ACP -> ACP + 1,2-dihexadec-9-enoyl-sn-glycerol 3-phosphate  (cytosol)
   Genes: (smc02158 or smc01116) or ((smc02158 or smc01116))

321. diacylglycerol kinase (n-C16:1) (rxn08298_c0), EC 2.7.1.107
   ATP + 1,2-Diacyl-sn-glycerol dihexadec-9-enoyl <-> ADP + 1,2-dihexadec-9-enoyl-sn-glycerol 3-phosphate  (cytosol)
   Genes: smc04213 or smc04213

322. CDP-diacylglycerol synthetase (n-C16:1) (rxn08310_c0), EC 2.7.7.41
   CTP + 1,2-dihexadec-9-enoyl-sn-glycerol 3-phosphate <-> PPi + CDP-1,2-dihexadec-9-enoylglycerol  (cytosol)
   Genes: (smc02157 or smc02096) or ((smc02157 or smc02096))

323. Phosphatidylglycerol synthase (n-C16:1) (rxn09112_c0), EC 2.7.8.5
   Glycerol-3-phosphate + CDP-1,2-dihexadec-9-enoylglycerol <-> CMP + Phosphatidylglycerophosphate dihexadec-9-enoyl  (cytosol)
   Genes: (smc02159 or smc00601) or ((smc02159 or smc00601))

324. phosphatidylglycerol phosphate phosphatase (n-C16:1) (rxn09105_c0), EC 3.1.3.27
   H2O + Phosphatidylglycerophosphate dihexadec-9-enoyl -> H+ + Phosphate + Phosphatidylglycerol dihexadec-9-enoyl  (cytosol)
   Genes: smc04406 or (smc04406)

325. Phosphatidylserine syntase (n-C16:1) (rxn09209_c0), EC 2.7.8.8
   L-Serine + CDP-1,2-dihexadec-9-enoylglycerol -> H+ + CMP + phosphatidylserine dihexadec-9-enoyl  (cytosol)
   Genes: smc00552 or (smc00552)

326. Phosphatidylserine decarboxylase (n-C16:1) (rxn09201_c0), EC 4.1.1.65
   2 H+ + phosphatidylserine dihexadec-9-enoyl <-> CO2 + phosphatidylethanolamine dihexadec-9enoyl  (cytosol)
   Genes: smc00551 or (smc00551)

327. Lysophospholipase L1 (2-acylglycerophosphotidate, n-C16:1) (periplasm) (rxn08800_c0), EC 3.1.1.5
   H2O + 1-hexadec-9-enoyl-sn-glycerol 3-phosphate <-> H+ + Glycerol-3-phosphate + hexadecenoate  (cytosol)
   Genes: (smc04041 or smc02818) or ((smc04041 or smc02818))

328. glycerol-3-phosphate acyltransferase (C18:0) (rxn08551_c0), EC 2.3.1.15
   Glycerol-3-phosphate + Octadecanoyl-ACP -> ACP + 1-octadecanoyl-sn-glycerol 3-phosphate  (cytosol)
   Genes: (smc01362 and smc01784) or ((smc01362 and smc01784))

329. Lysophospholipase L1 (2-acylglycerophosphotidate, n-C18:0) (periplasm) (rxn08801_c0), EC 3.1.1.5
   H2O + 1-octadecanoyl-sn-glycerol 3-phosphate <-> H+ + Glycerol-3-phosphate + ocdca  (cytosol)
   Genes: (smc04041 or smc02818) or ((smc04041 or smc02818))

330. glycerol-3-phosphate dehydrogenase (menaquinone-8) (rxn08557_c0), EC 1.1.99.5
   Glycerol-3-phosphate + Menaquinone 8 -> Glycerone-phosphate + Menaquinol 8  (cytosol)
   Genes: smc02520 or (smc02520)

331. Lysophospholipase L2 (2-acylglycerophosphotidate, n-C12:0) (rxn08817_c0), EC 3.1.1.5
   H2O + 2-dodecanoyl-sn-glycerol 3-phosphate <-> H+ + Glycerol-3-phosphate + ddca  (cytosol)
   Genes: (smc04041 or smc02818) or ((smc04041 or smc02818))

332. Lysophospholipase L2 (2-acylglycerophosphotidate, n-C14:0) (rxn08818_c0), EC 3.1.1.5
   H2O + 2-tetradecanoyl-sn-glycerol 3-phosphate <-> H+ + Glycerol-3-phosphate + Myristic acid  (cytosol)
   Genes: (smc04041 or smc02818) or ((smc04041 or smc02818))

333. Lysophospholipase L2 (2-acylglycerophosphotidate, n-C16:0) (rxn08820_c0), EC 3.1.1.5
   H2O + 2-hexadecanoyl-sn-glycerol 3-phosphate <-> H+ + Glycerol-3-phosphate + Palmitate  (cytosol)
   Genes: (smc04041 or smc02818) or ((smc04041 or smc02818))

334. Lysophospholipase L2 (2-acylglycerophosphotidate, n-C16:1) (rxn08821_c0), EC 3.1.1.5
   H2O + 2-hexadec-9-enoyl-sn-glycerol 3-phosphate <-> H+ + Glycerol-3-phosphate + hexadecenoate  (cytosol)
   Genes: (smc04041 or smc02818) or ((smc04041 or smc02818))